One subsystem of Path2Models BMID000000141271, a genome-scale metabolic model of Mycoplasma bovis (strain ATCC 25523 / PG45): 2 reactions and 4 genes.
The model assigns no subsystems; reactions are grouped by the KEGG pathway of their KEGG reaction, so a group may be only a fragment of its pathway. Arrows are two-way because the pipeline did not curate directions.

1. R07771, EC 2.7.7.63
   AMP + a [lipoyl-carrier protein] N6-lipoyl-L-lysine ⇌ lipoyl-AMP(1-) + apoprotein  (intracellular)
   Genes: lplA [MBOVPG45_0009] or lplA [MBOVPG45_0010] or lplA [MBOVPG45_0068]

2. ATP:lipoate adenylyltransferase, EC 2.7.7.63
   H(+) + lipoate + ATP ⇌ diphosphate(3-) + lipoyl-AMP(1-)  (intracellular)
   Genes: lplA [MBOVPG45_0009] or lplA [MBOVPG45_0010] or lplA [MBOVPG45_0068] or MetaCyc_GHDH_9_MONOMER or MetaCyc_GHDH_10_MONOMER or MetaCyc_GHDH_68_MONOMER

Genes: lplA, MetaCyc_GHDH_9_MONOMER, MetaCyc_GHDH_10_MONOMER, MetaCyc_GHDH_68_MONOMER

Subsystem: Lipoic acid metabolism